AAA024D14 (celawson87/reverseEcology): Valine, leucine and isoleucine biosynthesis
Organism: an organism or community that the file does not name
7 reactions and 5 genes.
The model file names no subsystems; reactions are grouped by the subsystem or pathway that their identifiers have in BiGG, VMH, KEGG or MetaCyc, so a group may be only a fragment of its pathway.

- 2,3-Dihydroxy-3-methylvalerate → H2O + 3MOP in the cytosol. 2 3 Dihydroxy 3 methylpentanoate hydro lyase (EC 4.2.1.9), encoded by AAA024D14_CDS_360.
- NAD + 3-Isopropylmalate ⇌ NADH + H+ + 2-isopropyl-3-oxosuccinate in the cytosol. 3-Isopropylmalate:NAD+ oxidoreductase (EC 1.1.1.85), encoded by AAA024D14_CDS_364.
- NADP + 2,3-Dihydroxy-3-methylvalerate ⇌ NADPH + H+ + (R)-3-Hydroxy-3-methyl-2-oxopentanoate in the cytosol. 2 3 Dihydroxy 3 methylpentanoate NADP oxidoreductase (EC 1.1.1.86), encoded by AAA024D14_CDS_363.
- 2-Aceto-2-hydroxybutanoate ⇌ (R)-3-Hydroxy-3-methyl-2-oxopentanoate in the cytosol. (S)-2-Aceto-2-hydroxybutanoate:NADP+ oxidoreductase (isomerizing) (EC 1.1.1.86, 5.4.99.3), encoded by AAA024D14_CDS_363.
- 2-Isopropylmalate ⇌ H2O + 2-Isopropylmaleate in the cytosol. 2-Isopropylmalate hydro-lyase (EC 4.2.1.33), encoded by AAA024D14_CDS_52 or AAA024D14_CDS_53.
- 3-Isopropylmalate ⇌ H2O + 2-Isopropylmaleate in the cytosol. 3-Isopropylmalate hydro-lyase (EC 4.2.1.33), encoded by AAA024D14_CDS_53 and AAA024D14_CDS_52.
- NADP + 2,3-Dihydroxy-isovalerate ⇌ NADPH + H+ + 2-Oxo-3-hydroxyisovalerate in the cytosol. 2 3 Dihydroxy 3 methylbutanoate NADP oxidoreductase (EC 1.1.1.86), encoded by AAA024D14_CDS_363.

Genes: AAA024D14_CDS_360, AAA024D14_CDS_364, AAA024D14_CDS_363, AAA024D14_CDS_52, AAA024D14_CDS_53